Valine, leucine and isoleucine degradation in Pseudomonas putida KT2440
Subsystem of MD2 (SystemsBioinformatics/pub-data), a genome-scale metabolic model of Pseudomonas putida KT2440. It holds 11 reactions and 12 genes.

reaction | equation | compartment | EC | gene rule | PMID
3-hydroxyisobutyrate dehydrogenase | 3-Hydroxy-2-methylpropanoate + NAD+ => H+ + (S)-Methylmalonate semialdehyde + NADH | cytosol | 1.1.1.35 | PP_4666 | -
(S)-Methylmalonate semialdehyde:NAD+ oxidoreductase (CoA-propanoylating) | CoA + (S)-Methylmalonate semialdehyde + NAD+ => CO2 + NADH + Propanoyl-CoA | cytosol | 1.2.1.27 | PP_0597 or PP_4667 | -
Isoleucine transaminase | 2-Oxoglutarate + L-Isoleucine <=> (S)-3-Methyl-2-oxopentanoate + L-Glutamate | cytosol | 2.6.1.42 | PP_3511 | -
2-oxoisovalerate dehydrogenase (acylating; 3-methyl-2-oxopentanoate) | (S)-3-Methyl-2-oxopentanoate + CoA + NAD+ => 2-Methylbutanoyl-CoA + CO2 + NADH | cytosol | 1.2.1.-, 1.2.1.25 | PP_4401 and PP_4402 and PP_4403 and PP_4404 | -
Leucine transaminase | 2-Oxoglutarate + L-Leucine <=> 4-Methyl-2-oxopentanoate + L-Glutamate | cytosol | 2.6.1.42, 2.6.1.6, 2.6.1.67 | PP_3511 | -
2-oxoisovalerate dehydrogenase (acylating; 4-methyl-2-oxopentaoate) | 4-Methyl-2-oxopentanoate + CoA + NAD+ <=> CO2 + Isovaleryl-CoA + NADH | cytosol | 1.2.1.-, 1.2.1.25 | PP_4401 and PP_4402 and PP_4403 and PP_4404 | -
3-Methylbutanoyl-CoA:(acceptor) 2,3-oxidoreductase | FAD + Isovaleryl-CoA => 3-Methylbut-2-enoyl-CoA + FADH2 | cytosol | 1.3.8.4, 1.3.8.7, 1.3.99.10 | PP_4064 | -
Methylcrotonoyl-CoA carboxylase | 3-Methylbut-2-enoyl-CoA + ATP + Bicarbonate => 3-Methylglutaconyl-CoA + ADP + H+ + Phosphate | cytosol | 6.4.1.4 | PP_4067 and PP_4065 | -
Methylglutaconyl-CoA hydratase | 3-Methylglutaconyl-CoA + H2O <=> Hydroxymethylglutaryl CoA | cytosol | 4.2.1.18 | PP_4066 | -
Valine transaminase | 2-Oxoglutarate + L-Valine <=> 3-Methyl-2-oxobutanoate + L-Glutamate | cytosol | 2.6.1.42, 2.6.1.6 | PP_3511 | -
2-oxoisovalerate dehydrogenase (acylating; 3-methyl-2-oxobutanoate) | 3-Methyl-2-oxobutanoate + CoA + NAD+ => CO2 + Isobutyryl-CoA + NADH | cytosol | 1.2.1.25 | PP_4401 and PP_4402 and PP_4403 and PP_4404 | -

Genes: PP_4666, PP_3511, PP_4064, PP_4067, PP_4065, PP_4066, PP_0597, PP_4667, PP_4401, PP_4402, PP_4403, PP_4404